Tyrosine, Tryptophan, and Phenylalanine Metabolism in an organism or community that the file does not name
Subsystem of 160 (SBRG/bigg_models), a genome-scale metabolic model of an organism or community that the file does not name. It holds 20 reactions and 21 genes.

1. 3-deoxy-D-arabino-heptulosonate 7-phosphate synthetase, EC 2.5.1.54
   H2O + D-Erythrose 4-phosphate + Phosphoenolpyruvate -> 2-Dehydro-3-deoxy-D-arabino-heptonate 7-phosphate + Phosphate  (cytosol)
   Genes: SBO_2639 or SBO_0609 or SBO_1424

2. 3-dehydroquinate synthase, EC 4.2.3.4
   2-Dehydro-3-deoxy-D-arabino-heptonate 7-phosphate -> Phosphate + 3-Dehydroquinate  (cytosol)
   Genes: SBO_3376

3. 3-dehydroquinate dehydratase, irreversible, EC 4.2.1.10
   3-Dehydroquinate -> H2O + 3-Dehydroshikimate  (cytosol)
   Genes: SBO_1438

4. Shikimate dehydrogenase, EC 1.1.1.25, 1.1.1.282
   3-Dehydroshikimate + NADPH + H+ <-> Shikimate + NADP+  (cytosol)
   Genes: SBO_3275

5. Shikimate kinase, EC 2.7.1.71
   Shikimate + ATP -> Shikimate 5-phosphate + ADP + H+  (cytosol)
   Genes: SBO_3377 or SBO_0283

6. 3-phosphoshikimate 1-carboxyvinyltransferase, EC 2.5.1.19
   Phosphoenolpyruvate + Shikimate 5-phosphate <-> 5-O-(1-Carboxyvinyl)-3-phosphoshikimate + Phosphate  (cytosol)
   Genes: SBO_2194

7. Chorismate synthase, EC 4.2.3.5
   5-O-(1-Carboxyvinyl)-3-phosphoshikimate -> chorismate + Phosphate  (cytosol)
   Genes: SBO_2366

8. Anthranilate synthase, EC 4.1.3.27
   chorismate + L-Glutamine -> L-Glutamate + H+ + Anthranilate + Pyruvate  (cytosol)
   Genes: SBO_1803 and SBO_1802

9. Anthranilate phosphoribosyltransferase, EC 2.4.2.18
   5-Phospho-alpha-D-ribose 1-diphosphate + Anthranilate -> Diphosphate + N-(5-Phospho-D-ribosyl)anthranilate  (cytosol)
   Genes: SBO_1803

10. Phosphoribosylanthranilate isomerase (irreversible), EC 5.3.1.24
   N-(5-Phospho-D-ribosyl)anthranilate -> 1-(2-Carboxyphenylamino)-1-deoxy-D-ribulose 5-phosphate  (cytosol)
   Genes: SBO_1804

11. Indole-3-glycerol-phosphate synthase, EC 4.1.1.48
   1-(2-Carboxyphenylamino)-1-deoxy-D-ribulose 5-phosphate + H+ -> H2O + CO2 + C'-(3-Indolyl)-glycerol 3-phosphate  (cytosol)
   Genes: SBO_1804

12. Tryptophan synthase (indoleglycerol phosphate), EC 4.2.1.20
   C'-(3-Indolyl)-glycerol 3-phosphate + L-Serine -> H2O + L-Tryptophan + Glyceraldehyde 3-phosphate  (cytosol)
   Genes: SBO_1806 and SBO_1805

13. Tryptophan synthase (indoleglycerol phosphate), EC 4.1.2.8, 4.2.1.20
   C'-(3-Indolyl)-glycerol 3-phosphate -> Glyceraldehyde 3-phosphate + Indole  (cytosol)
   Genes: SBO_1806 and SBO_1805

14. Tryptophan synthase (indole), EC 4.2.1.122, 4.2.1.20
   L-Serine + Indole -> H2O + L-Tryptophan  (cytosol)
   Genes: SBO_1806 and SBO_1805

15. Phenylalanine transaminase, EC 2.6.1.1, 2.6.1.5, 2.6.1.57
   2-Oxoglutarate + L-Phenylalanine <-> L-Glutamate + Phenylpyruvate  (cytosol)
   Genes: SBO_4063 or SBO_2219 or SBO_3781

16. Tyrosine transaminase, EC 2.6.1.1, 2.6.1.5, 2.6.1.57
   L-Tyrosine + 2-Oxoglutarate <-> L-Glutamate + 3-(4-Hydroxyphenyl)pyruvate  (cytosol)
   Genes: SBO_4063 or SBO_2219

17. Chorismate mutase, EC 5.4.99.5
   chorismate -> Prephenate  (cytosol)
   Genes: SBO_2637 or SBO_2638

18. Prephenate dehydrogenase, EC 1.3.1.12
   Prephenate + NAD+ -> CO2 + 3-(4-Hydroxyphenyl)pyruvate + NADH  (cytosol)
   Genes: SBO_2638

19. Prephenate dehydratase, EC 4.2.1.51, 4.2.1.91
   Prephenate + H+ -> Phenylpyruvate + CO2 + H2O  (cytosol)
   Genes: SBO_2637

20. Phospho-L-tyrosine phosphatase (periplasmic)
   H2O + Phosphotyrosine -> Phosphate + L-Tyrosine  (periplasm)
   Genes: SBO_4084

Genes: SBO_1803, SBO_1802, SBO_2637, SBO_2638, SBO_2366, SBO_2639, SBO_0609, SBO_1424, SBO_3376, SBO_1438, SBO_1804, SBO_4063, SBO_2219, SBO_3781, SBO_2194, SBO_3275, SBO_3377, SBO_0283, SBO_1806, SBO_1805, SBO_4084